Pathway: Efferocytosis - Sinorhizobium meliloti 2011
KEGG pathway smel04148
Organism: Sinorhizobium meliloti 2011 (Prokaryotes > Bacteria > Alphaproteobacteria > Sinorhizobium)
Genes are placed on KEGG's reference pathway by orthology. The organism may not use every step.
Class: Cellular Processes > Transport and catabolism

Genes
* argI1 (SM2011_c03091): putative arginase [K01476; EC 3.5.3.1]
* SM2011_a1711: Arginase/agmatinase/formimionoglutamate hydrolase family protein [K01476; EC 3.5.3.1]
* SM2011_a0680: decarboxylase (lysine,ornithine,arginine) [K01581; EC 4.1.1.17]
* SM2011_c02983: Putative ornithine,DAP,or arginine decarboxylase [K01581; EC 4.1.1.17]
* fbcF (SM2011_c00187): putative ubiquinol-cytochrome C reductase iron-sulfur subunit [K00411; EC 7.1.1.8]
